Cardiolipin Biosynthesis CL(a-13:0/a-21:0/i-18:0/i-13:0)[rac] (PW375447)

Organism: Homo sapiens
Category: Metabolic

Summary
Cardiolipin (CL) is an important component of the inner mitochondrial membrane where it constitutes about 20% of the total lipid composition. It is essential for the optimal function of numerous enzymes that are involved in mitochondrial energy metabolism (Wikipedia). Cardiolipin biosynthesis occurs mainly in the mitochondria, but there also exists an alternative synthesis route for CDP-diacylglycerol that takes place in the endoplasmic reticulum. This second route may supplement this pathway. All membrane-localized enzymes are coloured dark green in the image. First, dihydroxyacetone phosphate (or glycerone phosphate) from glycolysis is used by the cytosolic enzyme glycerol-3-phosphate dehydrogenase [NAD(+)] to synthesize sn-glycerol 3-phosphate. Second, the mitochondrial outer membrane enzyme glycerol-3-phosphate acyltransferase esterifies an acyl-group to the sn-1 position of sn-glycerol 3-phosphate to form 1-acyl-sn-glycerol 3-phosphate (lysophosphatidic acid or LPA). Third, the enzyme 1-acyl-sn-glycerol-3-phosphate acyltransferase converts LPA into phosphatidic acid (PA or 1,2-diacyl-sn-glycerol 3-phosphate) by esterifying an acyl-group to the sn-2 position of the glycerol backbone. PA is then transferred to the inner mitochondrial membrane to continue cardiolipin synthesis. Fourth, magnesium-dependent phosphatidate cytidylyltransferase catalyzes the conversion of PA into CDP-diacylglycerol. Fifth, CDP-diacylglycerol--glycerol-3-phosphate 3-phosphatidyltransferase synthesizes phosphatidylglycerophosphate (PGP). Sixth, phosphatidylglycerophosphatase and protein-tyrosine phosphatase dephosphorylates PGP to form phosphatidylglycerol (PG). Last, cardiolipin synthase catalyzes the synthesis of cardiolipin by transferring a phosphatidyl group from a second CDP-diacylglycerol to PG. It requires a divalent metal cation cofactor.

Proteins
Glycerol-3-phosphate dehydrogenase [NAD(+)], cytoplasmic (GPD1, P21695); 1-Acyl-sn-glycerol-3-phosphate acyltransferase epsilon (AGPAT5, Q9NUQ2); Phosphatidate cytidylyltransferase 2 (CDS2, O95674); CDP-diacylglycerol--glycerol-3-phosphate 3-phosphatidyltransferase, mitochondrial (PGS1, Q32NB8); Phosphatidylglycerophosphatase and protein-tyrosine phosphatase 1 (PTPMT1, Q8WUK0); Cardiolipin synthase (CRLS1, Q9UJA2); Glycerol-3-phosphate acyltransferase

Genes in the diagram
GPAM

Metabolites
Anteisoheneicosanoyl-CoA; Anteisotridecanoyl-CoA; CDP-DG(a-13:0/a-21:0); CDP-DG(i-18:0/i-13:0); Coenzyme A; Cytidine monophosphate; Cytidine triphosphate; Dihydroxyacetone phosphate; Glycerol 3-phosphate; Hydrogen Ion; LysoPA(a-13:0/0:0); NAD; NADH; PA(a-13:0/a-21:0); PG(16:0/16:0); PGP(a-13:0/a-21:0); Phosphate; Pyrophosphate; Water

Reactions among these elements
1. Dihydroxyacetone phosphate + NADH => Glycerol 3-phosphate + NAD; catalysed by Glycerol-3-phosphate dehydrogenase [NAD(+)], cytoplasmic (GPD1)
2. Anteisotridecanoyl-CoA + Glycerol 3-phosphate => Coenzyme A + LysoPA(a-13:0/0:0); catalysed by Glycerol-3-phosphate acyltransferase (GPAM)
3. LysoPA(a-13:0/0:0) + Anteisoheneicosanoyl-CoA => PA(a-13:0/a-21:0) + Coenzyme A; catalysed by 1-Acyl-sn-glycerol-3-phosphate acyltransferase epsilon (AGPAT5)
4. Cytidine triphosphate + PA(a-13:0/a-21:0) => Pyrophosphate + CDP-DG(a-13:0/a-21:0); catalysed by Phosphatidate cytidylyltransferase 2 (CDS2)
5. CDP-DG(a-13:0/a-21:0) + Glycerol 3-phosphate => PGP(a-13:0/a-21:0) + Cytidine monophosphate; catalysed by CDP-diacylglycerol--glycerol-3-phosphate 3-phosphatidyltransferase, mitochondrial (PGS1)

References
PMID 16678169, PMID 21173190, PMID 22409430, PMID 16460752